Reactions with no subsystem in Streptococcus pneumoniae TCH8431/19A
Subsystem of 525381.4 (emmamglass/Bacterial_Pathogens_GENRE_Database), a genome-scale metabolic model of Streptococcus pneumoniae TCH8431/19A. It holds 127 reactions and 136 genes.
The model names genes by KEGG entries, such as spd:SPD_0247. These are probably homologs, not this organism's own genes.

reaction | equation | compartment | EC | gene rule | PMID
rxn15078_c: 6-Phospho-Beta-D-Glucosyl-(1->4)-D-Glucose 6-Phosphoglucohydrolase | cellobiose 6-phoshate + H2O ⇌ beta-D-Glucose + beta-D-Glucose 6-phosphate | cytosol | 3.2.1.86 | spd:SPD_0247 or sof:NCTC11214_02786 or sjj:SPJ_2027 or snt:SPT_0608 or snt:SPT_0751 | -
rxn15042_c: (Deoxyribonucleotide)n:5'-phospho-(deoxyribonucleotide)m ligase (AMP-forming) | DNA 5'-phosphate + ATP ⇌ DNA + PPi + AMP | cytosol | 6.5.1.1 | mgos:DIU38_006105 or pdx:Psed_3144 | -
rxn15043_c: (Deoxyribonucleotide)n:5'-phospho-(deoxyribonucleotide)m ligase (AMP-forming, NMN-forming) | NAD + DNA 5'-phosphate ⇌ AMP + Nicotinamide ribonucleotide + DNA | cytosol | 6.5.1.2 | rum:CK1_05510 or spx:SPG_1035 | -
rxn06522_c: Monocarboxylic acid amide amidohydrolase | Monocarboxylic acid amide + H2O ⇌ Carboxylic acid + NH3 | cytosol | 3.5.1.4 | vei:Veis_0353 or lagg:B0E33_10030 or fbt:D770_25305 | -
rxn02875_c: N-Acetylmuramoyl-Ala amidohydrolase | N-Acetylmuramoyl-Ala + H2O ⇌ N-Acetyl-D-muramoate + L-Alanine | cytosol | 3.5.1.28 | thl:TEH_08900 or aur:HMPREF9243_1865 or cdy:F3K33_24735 or bcy:Bcer98_3449 or stn:STND_1949 or snt:SPT_1895 or aoe:Clos_2439 or roc:HF520_02550 or lji:ELX58_00760 | -
protein_rxn: Protein biosynthesis | 0.5 L-Alanine + 0.25 L-Arginine + 0.5 L-Asparagine + 0.5 L-Aspartate + 0.05 L-Cysteine + 0.25 L-Glutamine + 0.5 L-Glutamate + 0.5 Glycine + 0.05 L-Histidine + 0.5 L-Isoleucine + 0.5 L-Leucine + 0.5 L-Lysine + 0.25 L-Methionine + 0.5 L-Phenylalanine + 0.25 L-Proline + 0.5 L-Serine + 0.5 L-Threonine + 0.05 L-Tryptophan + 0.25 L-Tyrosine + 0.5 L-Valine + H2O + 20 ATP → Protein biosynthesis + 20 ADP + 20 Phosphate | cytosol | - | - | -
biomass_GmPos: Biomass Reaction | 0.4 Protein biosynthesis + 0.15 RNA transcription + 0.05 DNA replication + 0.05 Lipid + 0.2 Cell Wall polymer + 0.2 Cofactor Pool + 20 H2O + 20 ATP → Biomass + 20 ADP + 20 Phosphate | cytosol | - | - | -
rxn05296_c: Protein synthesis (B. subtilis) | 0.4928 L-Glutamate + 0.7723 Glycine + 0.5051 L-Alanine + 0.6114 L-Lysine + 0.2801 L-Aspartate + 0.3653 L-Arginine + 0.4928 L-Glutamine + 0.4091 L-Serine + 0.2145 L-Methionine + 0.1028 L-Tryptophan + 0.3329 L-Phenylalanine + 0.2097 L-Tyrosine + 0.1073 L-Cysteine + 0.6555 L-Leucine + 0.1546 L-Histidine + 0.3041 L-Proline + 0.2801 L-Asparagine + 0.5807 L-Valine + 0.3526 L-Threonine + 0.5107 L-Isoleucine ⇌ Protein | cytosol | - | - | -
rxn05787_c: rxn05787 | Protein ⇌ L-Glutamyl-tRNA-Glu | cytosol | - | - | -
rxn13032_c: Glutamyl-tRNA synthetase, mitochondrial | ATP + L-Glutamate ⇌ PPi + AMP + L-Glutamyl-tRNA-Glu | cytosol | - | - | -
rxn31475_c: L Glutamate Trna Glu Ligase Amp Forming | 33 ATP + 26 L-Glutamate + 12 tRNA-Glu ⇌ 22 PPi + 43 AMP + 39 H+ + 6 L-Glutamyl-tRNA-Glu | cytosol | - | - | -
rxn31601_c: Protein Synthesis C | 1.527 L-Glutamate + 0.044 Glycine + 1.153 L-Alanine + 5.7e-05 L-Lysine + 0.414 L-Aspartate + 0.096 L-Arginine + 0.612 L-Serine + 0.123 L-Methionine + 0.004 L-Tryptophan + 0.313 L-Phenylalanine + 0.244 L-Tyrosine + 1.509 L-Leucine + 0.091 L-Histidine + 0.762 L-Proline + 0.249 L-Valine + 0.175 L-Threonine + 0.464 L-Isoleucine + 0.031 L-Cystine ⇌ Protein | cytosol | - | - | -
rxn15833_c: 2-dehydro-L-idonate:NADP+ 5-oxidoreductase | 2-Dehydro-D-galactonate + NADP ⇌ 2,5-diketo-D-gluconate + NADPH + H+ | cytosol | 1.1.1.274 | amyc:CU254_05605 | -
rxn16439_c: L-lysine:[tRNA(Ile2)]-cytidine34 ligase (AMP-forming) | [tRNA(Ile2)]-cytidine34 + L-Lysine + ATP ⇌ [tRNA(Ile2)]-lysidine34 + H2O + PPi + AMP | cytosol | 6.3.4.19 | snt:SPT_0045 | -
rxn14132_c: [enzyme]-S-sulfanylcysteine:tRNA-uridine sulfurtransferase(ATP-hydrolysing) | tRNA uridine + C15812 + ATP ⇌ tRNA containing s2U + C15811 + PPi + AMP | cytosol | 2.8.1.4 | spn:SP_0118 | -
rxn14208_c: tRNA uridine 5-carboxymethylaminomethyl modification | 5-Formyltetrahydrofolate + Glycine + AH2 + tRNA containing s2U ⇌ Tetrahydrofolate + tRNA containing cnm5s2U + H2O + A | cytosol | - | mpho:DA803_03165 or tav:G4V39_07830 or spn:SP_0120 or gtl:EP073_00700 or lsl:LSL_0123 or tpa:TP_0550 or bbay:A4V04_10485 or snt:SPT_1069 | -
rxn26310_c: Pled | 2 GTP ⇌ cdiGMP + 2 PPi + 2 H+ | cytosol | 2.7.7.65 | mev:Metev_1159 or pseg:D3H65_14115 or sphn:BV902_20090 or mhor:MSHOH_2111 or asoc:CB4_03438 or mzi:HWN40_06070 or csq:CSCA_1240 or afl:Aflv_1936 | -
rxn32810_c: 3'(2'),5'-BISPHOSPHATE-NUCLEOTIDASE-RXN | Adenosine 3-5-bisphosphate + H2O → Phosphate + AMP | cytosol | 3.1.3.7 | pdh:B9T62_09705 or spd:SPD_1153 or dal:Dalk_2742 or roc:HF520_08895 | -
rxn31706_c: R05511_c | cis-2-Chlorodienelactone + H2O → 2-Chloromaleylacetate + ADP | cytosol | 3.1.1.45 | llu:AKJ09_01258 | -
rxn32605_c: dTDPglucose 4-epimerase | dTDPglucose ⇌ dTDP-galactose | cytosol | 5.1.3.2 | spw:SPCG_1588 or snd:MYY_1762 or snt:SPT_1748 or smb:smi_0341 | -
rxn15569_c: sucrose:1,6-alpha-D-glucan 6-alpha-D-glucosyltransferase | Sucrose ⇌ Dextran + D-Fructose | cytosol | 2.4.1.125, 2.4.1.5 | smj:SMULJ23_1111 | -
rxn33497_c: Fructokinase | ATP + D-Fructose ⇌ ADP + H+ + D-fructose-6-phosphate | cytosol | 2.7.1.1, 2.7.1.4 | snt:SPT_1659 | -
rxn31730_c: L-serine:tRNASec ligase (AMP-forming) | tRNA(Sec) + ATP + L-Serine ⇌ L-Seryl-tRNA(Sec) + 2 ADP + PPi + AMP | cytosol | 6.1.1.11 | spn:SP_0411 | -
rxn08521_c: Reduced-Riboflavin:Nad+ Oxidoreductase | NADH + 2 H+ + Riboflavin ⇌ Reduced riboflavin + NAD | cytosol | 1.5.1.30, 1.5.1.41 | ldb:Ldb2060 or lga:LGAS_1750 or lpw:LpgJCM5343_16820 | -
rxn08458_c: Fadh2:Nad+ Oxidoreductase | FAD + NADH + H+ ⇌ FADH2 + NAD | cytosol | 1.5.1.37 | ldb:Ldb2060 or lga:LGAS_1750 or lpw:LpgJCM5343_16820 | -
rxn03282_c: rxn03282 | 5beta-Cholestane-3alpha,7alpha,26-triol + NAD ⇌ 3alpha,7alpha-Dihydroxy-5beta-cholestan-26-al + NADH + H+ | cytosol | 1.1.1.1 | spn:SP_1855 or std:SPPN_10495 | -
rxn16581_c: GDP-mannose:D-Glc-beta-(1->4)-Glc-alpha-1-diphospho-ditrans,octacis-undecaprenol 3-alpha-mannosyltransferase | D-Glc-beta-(1->4)-Glc-alpha-1-diphospho-ditrans,octacis-undecaprenol + GDP-mannose ⇌ D-Man-alpha-(1->3)-D-Glc-beta-(1->4)-D-Glc-alpha-1-diphospho-ditrans,octacis-undecaprenol + GDP | cytosol | 2.4.1.252 | sya:A6768_08575 | -
rxn11663_c: 4-(phosphonooxy)threonine:NAD oxidoreductase | NAD + 4-(Phosphonooxy)-threonine → NADH + CO2 + 3-Amino-2-oxopropyl phosphate | cytosol | 1.1.1.262 | rhj:HZY79_12550 | -
rxn03372_c: ATP:adenylylsulfate 3'-phosphotransferase | Adenylylselenate + ATP ⇌ 3'-Phosphoadenylylselenate + ADP + H+ | cytosol | 2.7.1.25 | cfm:BJL90_12025 or rpe:RPE_1761 or bvl:BF3285c1_0489 or gur:Gura_3828 or bob:GN304_01215 or rpd:RPD_1153 or fer:FNB15_04195 | -
rxn16485_c: UDP-glucose:ditrans,octacis-undecaprenyl-phosphate glucose phosphotransferase | (2Z,6Z,10Z,14Z,18Z,22Z,26Z,30Z,34E,38E)-3,7,11,15,19,23,27,31,35,39,43-undecamethyltetratetraconta-2,6,10,14,18,22,26,30,34,38,42-undecaen-1-yl phosphate + UDP-glucose ⇌ alpha-D-Glucopyranosyl-diphospho-ditrans,octacis-undecaprenol + UMP | cytosol | 2.7.8.31 | pbor:BSF38_00473 or boa:Bovatus_00228 | -
rxn05263_c: Minor Teichoic Acid Synthesis (N=30) | 30 UDP-N-acetyl-D-galactosamine + 30 H2O + 30 UDP-glucose ⇌ tcam + 30 UDP + 60 H+ + 30 UMP | cytosol | - | - | -
rxn10197_c: TECA4S | H2O + 30 UDP-glucose + 30 UDP-N-acetyl-D-galactosamine ⇌ 30 UDP + 30 H+ + 30 UMP + tcam | cytosol | - | - | -
rxn01684_c: Purine-Nucleoside:Phosphate Ribosyltransferase | Purine + Ribose 1-phosphate → Nebularine + Phosphate | cytosol | 2.4.2.1 | spd:SPD_0730 or snt:SPT_1371 | -
rxn16219_c: CTP,CTP,ATP:tRNA cytidylyl,cytidylyl,adenylyltransferase | tRNA precursor + ATP + 2 CTP ⇌ tRNA with a 3' CCA end + 3 PPi | cytosol | 2.7.7.72 | bbev:BBEV_1179 or cni:Calni_0967 or snt:SPT_1496 | -
rxn16223_c: ATP:tRNA adenylyltransferase | tRNA with a 3' CC + ATP ⇌ PPi + H+ + tRNA with a 3' CCA end | cytosol | 2.7.7.72 | bbev:BBEV_1179 or cni:Calni_0967 or snt:SPT_1496 | -
rxn16220_c: CTP:tRNA cytidylyltransferase | CTP + tRNA precursor ⇌ tRNA with a 3' cytidine + PPi | cytosol | 2.7.7.72 | bbev:BBEV_1179 or cni:Calni_0967 or snt:SPT_1496 | -
rxn16221_c: CTP:tRNA cytidylyltransferase | CTP + tRNA with a 3' cytidine ⇌ tRNA with a 3' CC + PPi + H+ | cytosol | 2.7.7.72 | bbev:BBEV_1179 or cni:Calni_0967 or snt:SPT_1496 | -
rxn31408_c: Hydrogen Sulfide Nadp Oxidoreductase | H2S + 3 H2O + NADP ⇌ Sulfite + NADPH + 5 H+ | cytosol | - | rpc:RPC_0660 or vni:VIBNI_B0047 | -
rxn33241_c: O3-Acetyl-L-serine acetate-lyase (adding hydrogen sulfide) | H2S2O3 + O-Acetyl-L-serine + trdrd ⇌ Acetate + H+ + Sulfite + L-Cysteine + trdox | cytosol | 2.5.1.47, 2.5.1.49 | spd:SPD_2037 or spnn:T308_04700 or spd:SPD_1074 or bfd:NCTC4823_03054 | -
rxn32907_c: O-Succinylhomoserine (Thiol)-Lyase | L-Cysteine + O-Succinyl-L-homoserine → Cystathionine + Succinate + H+ | cytosol | 2.5.1.48 | sjj:SPJ_1429 | -
rxn39103_c: O4 Succinyl L Homoserine Hydrogen Sulfide S 3 Amino 3 Carboxypropyl Transferase; O Succinyl L Homoserine Succinate Lyase Adding Hydrogen Sulfide | Thioether + O-Succinyl-L-homoserine ⇌ Succinate + Homocysteine | cytosol | - | sjj:SPJ_1429 | -
rxn06620_c: Dolichyl-Diphosphooligosaccharide:Protein-L-Asparagine Oligopolysaccharidotransferase | Protein asparagine + Oligosaccharide-PP-Dol ⇌ Glycoprotein with the oligosaccharide chain attached by N-glycosyl linkage to protein L-asparagine + Dolichyl diphosphate | cytosol | 2.4.1.119, 2.4.99.18 | nvn:NVIE_025270 | -
rxn34626_c: (S)-2-Acetolactate pyruvate-lyase (carboxylating) | Pyruvate + 2-Hydroxyethyl-ThPP ⇌ (2S)-2-hydroxy-2-methyl-3-oxobutanoate + TPP | cytosol | 2.2.1.6 | spn:SP_0445 or spn:SP_0446 | -
rxn31792_c: (S)-2-Aceto-2-hydroxybutanoate pyruvate-lyase (carboxylating) | 2-Oxobutyrate + 2-Hydroxyethyl-ThPP ⇌ 2-Aceto-2-hydroxybutanoate + TPP | cytosol | 2.2.1.6 | spn:SP_0445 or spn:SP_0446 | -
rxn33391_c: 2-Acetolactate pyruvate-lyase (carboxylating) | Pyruvate + 2-Hydroxyethyl-ThPP ⇌ TPP + ALCTT | cytosol | 2.2.1.6 | spn:SP_0445 or spn:SP_0446 | -
rxn21936_c: Os03g0599800 protein | UDP-L-arabinofuranose ⇌ UDP-L-arabinose | cytosol | 5.4.99.30 | ssob:DK181_05665 or ssu:SSU05_0606 | -
rxn06869_c: Udp-Glucose:1,2-Diacyl-3-O-(Alpha-D-Glucopyranosyl)-Sn-Glycerol (1->2) Glucosyltransferase | 1,2-Diacyl-3-O-(alpha-D-glucopyranosyl)-sn-glycerol + UDP-glucose ⇌ Glcalpha1->2Glcalpha1->3acyl2Gro + UDP | cytosol | 2.4.1.208 | efu:HMPREF0351_10963 | -
rxn31314_c: Starch Synthase | ADPglucose ⇌ ADP + Amylose | cytosol | 2.4.1.21 | snt:SPT_1169 | -
rxn31229_c: 1,4-alpha-glucan branching enzyme / starch branching enzyme class II (SBE2-1) | 2 Amylose ⇌ Starch | cytosol | 2.4.1.18 | spnn:T308_05435 | -
rxn34305_c: [matodextrin has been excluded, C unbalanced]beta-amylase (BMY1) / 1,4-alpha-D-glucan maltohydrolase | H2O + Starch ⇌ Maltose | cytosol | 3.2.1.2 | snc:HMPREF0837_11428 or spn:SP_1382 or snb:SP670_1277 | -
rxn31228_c: Alpha-Amylase, Amy3, Putative / 1,4-Alpha-D-Glucan Glucanohydrolase, Putative | Starch ⇌ Dextrin | cytosol | 3.2.1.1 | spn:SP_1382 | -
rxn34303_c: Isomaltase | 2 H2O + Dextrin ⇌ 2 ALPHA-D-GLUCOSE | cytosol | 3.2.1.10 | tur:AT726_07565 | -
rxn34775_c: Melibiose Galactohydrolase (Glc-A) | H2O + Melibiose ⇌ Galactose + ALPHA-D-GLUCOSE | cytosol | - | snt:SPT_1821 | -
rxn29965_c: B-Galactosidase | D-Glucose + Galactose → LACT + H2O | cytosol | 3.2.1.108, 3.2.1.23 | snt:SPT_0670 or stv:V470_03170 | -
rxn15596_c: R06199 | H2O + Dextrin ⇌ ALPHA-D-GLUCOSE | cytosol | 3.2.1.10, 3.2.1.3 | tur:AT726_07565 | -
rxn33894_c: ADP Glucose Pyrophosphorylase | 50 ATP + 50 Glucose-1-phosphate ⇌ 50 ADP + 50 PPi + Starch | cytosol | 2.7.7.27 | - | -
rxn34191_c: Acylphosphatase | H2O + 1,3-Bisphospho-D-glycerate → Phosphate + H+ + 3-Phosphoglycerate | cytosol | 3.6.1.7 | spd:SPD_1772 | -
rxn35355_c: Glucose 6-Phosphate Dehydrogenase (G6P-A) | NADP + 6-O-phosphonato-alpha-D-glucopyranose ⇌ NADPH + H+ + 6-phospho-D-glucono-1-5-lactone | cytosol | 1.1.1.49 | snt:SPT_0986 | -
rxn31394_c: Udp Glucose Nad 6 Oxidoreductase | H2O + NAD + UDP-glucose → UDPglucuronate + NADH + 4 H+ | cytosol | - | snc:HMPREF0837_10450 or snp:SPAP_0204 | -
rxn34789_c: glutathione-disulfide reductase | NADH + H+ + Oxidized glutathione ⇌ NAD + 2 GSH | cytosol | 1.8.1.7 | llm:llmg_2331 or sjj:SPJ_0726 | -
rxn04897_c: 2-(S-Glutathionyl)acetyl chloride:glutathione R-transferase | GSH + 2-(S-Glutathionyl)acetyl chloride ⇌ 2-(S-Glutathionyl)acetyl glutathione | cytosol | 2.5.1.18 | - | -
rxn16568_c: cyanophycinase | 2 [L-Asp(4-L-Arg)]n+1 + H2O ⇌ (2S)-2-{[(3S)-3-azaniumyl-3-carboxylatopropanoyl]amino}-5-{[azaniumyl(imino)methyl]amino}pentanoate + Cyanophycin | cytosol | 3.4.15.6 | hmn:HM131_03205 | -
rxn38078_c: Dihydrolipoamide Dehydrogenase | Dihydrolipoamide + NAD ⇌ NADH + H+ + Lipoamide | cytosol | 1.8.1.4 | spd:SPD_1025 | -
rxn38276_c: PYRUVATEDECARB-RXN | Lipoamide + Pyruvate + H+ → S-Acetyldihydrolipoamide + CO2 | cytosol | 1.2.4.1 | spn:SP_1163 or spn:SP_1164 | -
rxn30541_c: 3-Methyl-2-Oxobutanoate:Lipoamide Oxidoreductase(Decarboxylating And Acceptor-2-Methylpropanoylating) | H+ + 3-Methyl-2-oxobutanoate + Lipoamide → S-(2-Methylpropionyl)-dihydrolipoamide + CO2 | cytosol | 1.2.4.4 | ara:Arad_3395 | -
rxn31250_c: 2-oxoisovalerate dehydrogenase, putative / 3-methyl-2-oxobutanoate dehydrogenase, putative / branched-chain alpha-keto acid dehydrogenase E1 alpha subunit, putative | 2-Oxo-3-methylvalerate + H+ + Lipoamide ⇌ S-(2-Methylbutanoyl)-dihydrolipoamide + CO2 | cytosol | 1.2.4.4 | ara:Arad_3395 | -
rxn06031_c: 4-Methyl-2-Oxopentanoate:[Dihydrolipoyllysine-Residue (2-Methylpropanoyl)Transferase] Lipoyllysine 2-Oxidoreductase (Decarboxylating, Acceptor-2-Methylpropanoylating) | 4MOP + Lipoamide ⇌ S-(3-Methylbutanoyl)-dihydrolipoamide-E + CO2 | cytosol | 1.2.4.4 | ara:Arad_3395 | -
rxn15597_c: R06200 | 2 Cellulose + H2O ⇌ CELB | cytosol | 3.2.1.4, 3.2.1.91 | kcr:Kcr_1605 | -
rxn03264_c: Atp:L-Selenomethione S-Adenosyltransferase | H2O + ATP + Selenomethionine ⇌ Se-Adenosylselenomethionine + Phosphate + PPi + H+ | cytosol | 2.5.1.6 | spn:SP_0762 | -
rxn14401_c: acyl-ACP:sn-glycerol-3-phosphate 1-O-acyltransferase | Glycerol-3-phosphate + Acyl-[acyl-carrier protein] ⇌ 1-Acyl-sn-glycerol 3-phosphate + ACP | cytosol | 2.3.1.15 | spd:SPD_0043 or snt:SPT_1352 | -
rxn14402_c: acyl-ACP:1-acyl-sn-glycerol-3-phosphate 2-O-acyltransferase | Acyl-[acyl-carrier protein] + 1-Acyl-sn-glycerol 3-phosphate ⇌ 1,2-diacyl-sn-glycerol 3-phosphate + ACP | cytosol | 2.3.1.51 | spn:SP_1624 | -
rxn07123_c: glycoprotein-phosphatidylinositol phosphatidohydrolase | H2O ⇌ 1,2-diacyl-sn-glycerol 3-phosphate | cytosol | 3.1.4.50 | - | -
rxn10109_c: Phosphatidic acid synthase (Ecoli) | Glycerol-3-phosphate + 0.04 Myristoyl-ACP + Octadecenoyl-ACP + 0.14 Hexadecenoyl-ACP + 0.72 Palmitoyl-ACP + 0.1 Tetradecenoyl-ACP ⇌ 1,2-diacyl-sn-glycerol 3-phosphate + 2 ACP | cytosol | - | - | -
rxn31460_c: Butyryl [Acyl Carrier Protein] Malonyl [Acyl Carrier Protein] C Acyltransferase Decarboxylating | 18 H+ + 15 Butyryl-ACP + 4 Malonyl-acyl-carrierprotein- ⇌ 4 CO2 + 4 3-Oxohexanoyl-[acp] + 15 ACP | cytosol | - | - | -
rxn08084_c: 1-tetradecanoyl-sn-glycerol 3-phosphate O-acyltransferase (n-C14:0) | 1-tetradecanoyl-sn-glycerol 3-phosphate + H+ + Myristoyl-ACP ⇌ 1,2-ditetradecanoyl-sn-glycerol 3-phosphate + ACP | cytosol | 2.3.1.51 | - | -
rxn45246_c | 6 NADPH + 9 H+ + strcoa + 3 D-methylmalonyl-CoA + ACP ⇌ 3 H2O + 6 NADP + 4 CoA + 3 CO2 | cytosol | - | - | -
rxn08547_c: glycerol-3-phosphate acyltransferase (C14:0) | Glycerol-3-phosphate + Myristoyl-ACP ⇌ ACP + 1-tetradecanoyl-sn-glycerol 3-phosphate | cytosol | 2.3.1.15 | - | -
rxn11310_c: rxn11310 | 15 NADPH + 15 H+ + 8 Malonyl-acyl-carrierprotein- + Acyl-[acyl-carrier protein] ⇌ Octadecenoyl-ACP + 8 H2O + 15 NADP + 8 CO2 + 8 ACP | cytosol | - | - | -
rxn09430_c: fatty-acyl-ACP synthase (n-C16:1ACP), mitochondrial | 3 NADPH + O2 + 2 H+ + Myristoyl-ACP + Malonyl-acyl-carrierprotein- ⇌ Hexadecenoyl-ACP + 3 H2O + 3 NADP + CO2 + ACP | cytosol | - | - | -
rxn08295_c: diacylglycerol kinase (n-C14:0) | 1,2-Diacyl-sn-glycerol ditetradecanoyl + ATP ⇌ 1,2-ditetradecanoyl-sn-glycerol 3-phosphate + ADP | cytosol | 2.7.1.107 | - | -
rxn08200_c: CDP-Diacylglycerol pyrophostatase (n-C14:0) | CDP-1,2-ditetradecanoylglycerol + H2O ⇌ CMP + H+ + 1,2-ditetradecanoyl-sn-glycerol 3-phosphate | cytosol | 3.6.1.26 | - | -
rxn06485_c: tRNA-guanine:queuine tRNA-ribosyltransferase | Base Q + tRNA guanine ⇌ tRNA queuine + Guanine | cytosol | 2.4.2.29 | psf:PSE_3210 or spn:SP_2058 | -
rxn32425_c: Cyanoglycoside glucohydrolase | Cyanoglycoside + H2O ⇌ Cyanohydrin + D-Glucose | cytosol | 3.2.1.21 | noa:BKM31_32915 | -
rxn15882_c: ATP:N-acetyl-D-glucosamine 1-phosphotransferase | ATP + N-Acetyl-beta-D-glucosamine ⇌ 2-acetamido-2-deoxy-1-O-phosphonato-alpha-D-glucopyranose + ADP + H+ | cytosol | 2.7.1.162 | sgn:SGRA_0649 | -
rxn31430_c: Atp R Mevalonate 5 Phosphotransferase | 9 ATP + 2 Mevalonic acid → 9 ADP + 11 H+ + 9 5-phosphomevalonate | cytosol | - | spw:SPCG_0376 | -
rxn02030_c: Acetaldehyde oxime hydro-lyase | Aldoxime ⇌ R-CN + H2O | cytosol | 4.99.1.5 | noh:G5V57_16060 | -
rxn31437_c: Nicotinate Nucleotide Pyrophosphate Phosphoribosyltransferase Carboxylating | H+ + 5 PRPP + 3 Quinolinate → 13 CO + 6 PPi + 3 Nicotinate ribonucleotide | cytosol | - | spd:SPD_1826 | -
rxn31233_c: polygalacturonase, putative / pectinase, putative | H2O → 4-(4-Deoxy-beta-D-gluc-4-enuronosyl)-D-galacturonate | cytosol | 3.2.1.15 | nso:NIASO_18680 | -
rxn06744_c: Udp-N-Acetylmuramoyl-L-Alanyl-Gamma-D-Glutamyl-L-Lysyl-D-Alanyl-D-Alanine Carboxypeptidase | H2O + UDP-N-acetylmuramoyl-L-alanyl-D-glutamyl-L-lysyl-D-alanyl-D-alanine ⇌ UDP-N-acetylmuramoyl-L-alanyl-D-glutamyl-L-lysyl-D-alanine + D-Alanine | cytosol | 3.4.17.8 | - | -
rxn14121_c: UDP-N-acetylmuramoyl-L-alanyl-gamma-D-glutamyl-L-lysyl-D-alanyl-D-alanine carboxypeptidase | H2O + UDPMurAc(oyl-L-Ala-D-gamma-Glu-L-Lys-D-Ala-D-Ala) ⇌ D-Alanine + UDP-N-acetylmuramoyl-L-alanyl-D-glutamyl-L-lysyl-D-alanine | cytosol | - | - | -
rxn10737_c: CDP diacylglycerol inositon 3-phosphatidyltransferase | CDP-1,2-dihexadecanoylglycerol + L-Inositol ⇌ 1-Phosphatidyl-myo-inositol + CMP + H+ | cytosol | - | - | -
rxn10633_c: phospholipase C | H2O + 1-Phosphatidyl-myo-inositol ⇌ 1,2-Diacyl-sn-glycerol dihexadecanoyl + H+ + Inositol 1-phosphate | cytosol | - | - | -
rxn10280_c: palmitoyl-UDP-glucosyltransferase (monoglucosyl) | UDP-glucose + 1,2-Diacyl-sn-glycerol dihexadecanoyl ⇌ UDP + Monoglucosyl-1,2 dipalmitoylglycerol | cytosol | - | - | -
lipid_rxn: Lipid composition | 0.005 Phosphatidylglycerophosphate ditetradecanoyl + 0.005 Phosphatidylglycerophosphate dihexadecanoyl + 0.005 Diglucosyl-1,2 dipalmitoylglycerol + 0.005 Monoglucosyl-1,2 dipalmitoylglycerol + 0.005 Phosphatidylglycerol dioctadecanoyl + 0.005 Diglucosyl-1,2 dimyristoylglycerol + 0.005 Monoglucosyl-1,2 dimyristoylglycerol → Lipid | cytosol | - | - | -
rxn10271_c: palmitoyl-UDP-glucosyltransferase (diglucosyl) | UDP-glucose + Monoglucosyl-1,2 dipalmitoylglycerol ⇌ UDP + Diglucosyl-1,2 dipalmitoylglycerol | cytosol | - | - | -
rxn11204_c: Aminotransferase | L-Tryptophan + 4-methylthio 2-oxobutyrate → L-Methionine + p-hydroxyphenylpyruvate | cytosol | - | - | -
peptidoglycan_rxn: Peptidoglycan synthesis | Undecaprenyl-diphospho-N-acetylmuramoyl-(N-acetylglucosamine)-L-alanyl-gamma-D-glutamyl-L-lysyl-D-alanyl-D-alanine + Undecaprenyl-diphospho-N-acetylmuramoyl--N-acetylglucosamine-L-ala-D-glu-meso-2-6-diaminopimeloyl-D-ala-D-ala + 4 ATP + H2O → generic peptidoglycan (mass) + Bactoprenyl diphosphate + 0.5 D-Alanine + 4 ADP + 4 Phosphate | cytosol | - | - | -
GmPos_cellwall: Gram positive cell wall biosynthesis | 0.05 Teichoic acid + 1.5 generic peptidoglycan (mass) → Cell Wall polymer | cytosol | - | - | -
dna_rxn: DNA replication | dATP + 0.5 dCTP + TTP + 0.5 dGTP + 4 ATP + H2O → DNA replication + 4 ADP + 4 Phosphate + PPi | cytosol | - | - | -
rna_rxn: RNA transcription | 0.5 CTP + 0.5 UTP + 2 ATP + 0.5 GTP + H2O → RNA transcription + 2 ADP + 2 Phosphate + PPi | cytosol | - | - | -
rxn12868_c: Biotin synthase | Dethiobiotin + H2O + ATP + 2 NAD + H2S → 2 NADH + PPi + AMP + 3 H+ + BIOT | cytosol | - | - | -
cofactor_rxn: Cofactor Pool | 0.005 Na+ + 0.005 Ca2+ + 0.005 BIOT + 0.005 PAN + 0.005 Pyridoxol + 0.005 Folate + 0.005 Nicotinamide + 0.005 ABEE + 0.005 Riboflavin + 0.005 Thiamin + 0.005 Co2+ + 0.005 Mn2+ + 0.005 Mg + 0.005 Fe2+ + 0.005 K+ + 0.005 Cl- + 0.005 Acetyl-CoA + 0.0005 CoA + 0.0005 FAD + 0.005 NAD + 0.005 NADH + 0.005 NADP + 0.005 NADPH + 0.005 ATP + 0.005 ADP + 0.5 Phosphate + 0.005 PPi + 0.005 GTP + 0.005 GDP → Cofactor Pool | cytosol | - | - | -
rxn10213_c: stearoyl-1-acylglycerol-3-phosphate O-acyltransferase | strcoa + 1-octadecanoyl-sn-glycerol 3-phosphate + H+ ⇌ CoA + 1,2-dioctadecanoyl-sn-glycerol 3-phosphate | cytosol | 2.3.1.51 | - | -
rxn08224_c: cardiolipin hydrolase (periplasm, n-C18:0) | cardiolipin tetraoctadecanoyl + H2O ⇌ 1,2-dioctadecanoyl-sn-glycerol 3-phosphate + Phosphatidylglycerol dioctadecanoyl | cytosol | - | - | -
rxn08231_c: cardiolipin synthase (periplasmic, n-C18:0) | 2 Phosphatidylglycerol dioctadecanoyl ⇌ Glycerol + cardiolipin tetraoctadecanoyl | cytosol | - | - | -
rxn12990_c: Ferrochelatase, mitochondrial | Protoporphyrin ⇌ Heme | cytosol | - | - | -
teichoicacid_rxn: Teichoic acid biosynthesis | N-Acetyl-beta-D-mannosaminyl-1,4-N-acetyl-D- glucosaminyldiphosphoundecaprenol + CDPglycerol → CMP + Teichoic acid | cytosol | - | - | -
rxn10281_c: myristoyl-UDP-glucosyltransferase (monoglucosyl) | UDP-glucose + 1,2-Diacyl-sn-glycerol ditetradecanoyl ⇌ UDP + Monoglucosyl-1,2 dimyristoylglycerol | cytosol | - | - | -
rxn10272_c: myristoyl-UDP-glucosyltransferase (diglucosyl) | Monoglucosyl-1,2 dimyristoylglycerol + UDP-glucose ⇌ Diglucosyl-1,2 dimyristoylglycerol + UDP | cytosol | - | - | -
rxn13007_c: Dihydroxy-acid dehydratase, mitochondrial | 3-Methyl-2-oxobutanoate → 2-Oxo-3-hydroxyisovalerate | cytosol | - | - | -
rxn09109_c: Phosphatidylglycerol synthase (n-C14:0) | Glycerol-3-phosphate + CDP-1,2-ditetradecanoylglycerol ⇌ CMP + Phosphatidylglycerophosphate ditetradecanoyl | cytosol | 2.7.8.5 | - | -
rxn05017_c: acyl-CoA:malonyl-CoA C-acyltransferase (decarboxylating, oxoacyl- | Dihydromonacolin L → 11 NADPH + S-Adenosyl-L-methionine + Acetyl-CoA + 10 H+ + 8 Malonyl-CoA | cytosol | 2.3.1.161 | - | -
rxn07214_c: S-adenosyl-L-methionine:rRNA (guanine-N2-)-methyltransferase | S-Adenosyl-L-methionine + rRNA ⇌ rRNA containing N2-methylguanine + S-Adenosyl-homocysteine | cytosol | 2.1.1.171, 2.1.1.172, 2.1.1.173 | ome:OLMES_3460 or dsf:UWK_00711 or lhi:JP39_02465 or lpav:PLANPX_2296 or spnn:T308_09245 or fnu:FN0907 or sjj:SPJ_0778 or mif:Metin_1239 or saca:FFV09_07745 | -
rxn11548_c: S-Adenosyl-L-methionine:tRNA (guanine-N1-)-methyltransferase | tRNA guanine + S-Adenosyl-L-methionine ⇌ tRNA containing N1-methylguanine + S-Adenosyl-homocysteine + H+ | cytosol | - | spn:SP_0779 or psei:GCE65_10615 | -
rxn04051_c: precorrin-6Y C5,15-methyltransferase (decarboxylating) | Cobalt-precorrin 6B + 2 S-Adenosyl-L-methionine ⇌ Cobalt-precorrin 8 + CO2 + 2 S-Adenosyl-homocysteine + H+ | cytosol | 2.1.1.132 | mif:Metin_0155 or metb:AW729_06750 | -
rxn07213_c: S-adenosyl-L-methionine:rRNA (guanine-N1-)-methyltransferase | S-Adenosyl-L-methionine + rRNA ⇌ rRNA containing N1-methylguanine + S-Adenosyl-homocysteine | cytosol | 2.1.1.187, 2.1.1.188, 2.1.1.51 | snt:SPT_2112 | -
rxn34705_c: Acetyl-Coa Carboxylase (Biotin-Dependent) | Acetyl-CoA + Carboxybiotin-carboxyl-carrier protein ⇌ Malonyl-CoA + Holo-[carboxylase] | cytosol | 6.4.1.2 | spd:SPD_0390 or spn:SP_0426 | -
rxn34708_c: biotin carboxylase | Holo-[carboxylase] + ATP + H2CO3 ⇌ Carboxybiotin-carboxyl-carrier protein + ADP + Phosphate + H+ | cytosol | 6.3.4.14 | spn:SP_0425 | -
rxn09358_c: UDP-N-acetylmuramate:L-alanyl-gamma-D-glutamyl-meso-diaminopimelate ligase | L-alanine-D-glutamate-meso-2,6-diaminoheptanedioate + ATP + UDP-MurNAc ⇌ ADP + Phosphate + H+ + UDP-N-acetylmuramoyl-L-alanyl-D-gamma-glutamyl-meso-2-6-diaminopimelate | cytosol | - | - | -
rxn09111_c: Phosphatidylglycerol synthase (n-C16:0) | Glycerol-3-phosphate + CDP-1,2-dihexadecanoylglycerol ⇌ CMP + Phosphatidylglycerophosphate dihexadecanoyl | cytosol | 2.7.8.5 | - | -
rxn04953_c: L-aspartate:NADP+ oxidoreductase (deaminating) | H2O + NADP + L-Aspartate ⇌ NADPH + NH3 + Oxaloacetate + H+ | cytosol | 1.4.1.21 | - | -
rxn34161_c: JM_Cre_739 | ⇌ ADP + GTP | cytosol | - | - | -
rxn08773_c: L-alanyl-gamma-D-glutamyl-meso-diaminopimelate hydrolase | H2O + L-alanine-D-glutamate-meso-2,6-diaminoheptanedioate ⇌ meso-2,6-Diaminopimelate + L-alanine-D-glutamate | cytosol | - | - | -
rxn41598_c | N2 + 12 Reduced-ferredoxins + 40 H2O + 40 ATP ⇌ 3 H2 + 12 Oxidized-ferredoxins + 40 ADP + 40 Phosphate + 2 NH3 + 26 H+ | cytosol | 1.18.6.2 | - | -
rxn22005_c: Pyrroline-5-Carboxylic Acid Dehydrogenase | 2 H2O + 1-Pyrroline-5-carboxylate + NAD(P)+ ⇌ L-Glutamate + H+ + NADH-P-OR-NOP | cytosol | 1.5.1.12 | - | -
rxn40941_c | Histamine + ATP + L-Glutamate → ADP + Phosphate + H+ | cytosol | 6.3.2.18 | - | -
rxn13846_c: (3R)-3-Hydroxypalmitoyl-[acyl-carrier-protein] hydro-lyase | HMA ⇌ Tetradecenoyl-ACP + H2O | cytosol | - | - | -